One subsystem of AGORA 1.03 Kurthia massiliensis JC30, a genome-scale metabolic model of Kurthia massiliensis JC30: 3 reactions and 3 genes.

reaction | equation | compartment | EC | gene rule | PMID
4 hydroxybenzoate carboxy lyase phenol forming | 4-hydroxybenzoate + proton <=> carbon dioxide + Phenol | cytosol | - | g.23348.CDS.1468 | -
4-Nitrophenyl phosphate phosphohydrolase | 4-nitrophenyl phosphate(2-) + Water => proton + hydrogenphosphate + 4-Hydroxynitrobenzene, p-Nitrophenol | cytosol | - | g.23348.CDS.3039 | -
Acylamide aminohydrolase | Benzamide + Water => benzoate + Ammonium | cytosol | - | g.23348.CDS.258 | -

Genes: g.23348.CDS.1468, g.23348.CDS.3039, g.23348.CDS.258

Subsystem: Aminobenzoate degradation